Xenobiotic tolerance in an organism or community that the file does not name
Subsystem of SRR9206254.asm1 (Gibbons-Lab/2021_microbiome_course_data), a genome-scale metabolic model of an organism or community that the file does not name. It holds 11 reactions and 7 genes.
The model file names no subsystems; reactions are grouped by the subsystem or pathway that their identifiers have in BiGG, VMH, KEGG or MetaCyc, so a group may be only a fragment of its pathway.

1. TNT nitroreductase 4 Hydroxylamino 2 6 dinitrotoluene
   H+ + 2 NADPH + 2 4 6 Trinitrotoluene -> 4 Hydroxylamino 2 6 dinitrotoluene + H2O + 2 NADP+  (cytosol)
   Genes: k141_320_93 or k141_415_7 or k141_423_67

2. 2 4 6 dinitrotoluene meisenheimer dihydrideTNT derived hydroxylamines condensation
   4 Hydroxylamino 2 6 dinitrotoluene + 2 4 6 trinitrotoluene Meisenheimer dihydride complex -> N N bis 3 5 dinitrotolyl amine + H2O + Nitrite  (cytosol)
   Genes: none (spontaneous)

3. N N bis 3 5 dinitrotolyl  amine extrusion pump
   N N bis 3 5 dinitrotolyl amine [cytosol] + H+ [periplasm] -> N N bis 3 5 dinitrotolyl amine [extracellular space] + H+ [cytosol]
   Genes: k141_327_30 and k141_354_11 and k141_760_16

4. TNT nitroreductase 4 Hydroxylamino 2 6 dinitrotoluene
   H+ + 2 NADH + 2 4 6 Trinitrotoluene -> 4 Hydroxylamino 2 6 dinitrotoluene + H2O + 2 NAD+  (cytosol)
   Genes: k141_415_7 or k141_509_5

5. TNT nitroreductase 2 Hydroxylamino 4 6 dinitrotoluene
   H+ + 2 NADPH + 2 4 6 Trinitrotoluene -> 2 Hydroxylamino 4 6 dinitrotoluene + H2O + 2 NADP+  (cytosol)
   Genes: k141_320_93 or k141_415_7

6. 2 4 6 dinitrotoluene meisenheimer dihydrideTNT derived hydroxylamines condensation
   2 Hydroxylamino 4 6 dinitrotoluene + 2 4 6 trinitrotoluene Meisenheimer dihydride complex -> N 2 methyl 3 5 dinitrophenyl 4 methyl 3 5 dinitroaniline + H2O + Nitrite  (cytosol)
   Genes: none (spontaneous)

7. N  2 methyl 3 5 dinitrophenyl  4 methyl 3 5 dinitroaniline extrusion pump
   N 2 methyl 3 5 dinitrophenyl 4 methyl 3 5 dinitroaniline [cytosol] + H+ [periplasm] -> N 2 methyl 3 5 dinitrophenyl 4 methyl 3 5 dinitroaniline [extracellular space] + H+ [cytosol]
   Genes: k141_327_30 and k141_354_11 and k141_760_16

8. TNT nitroreductase 2 Hydroxylamino 4 6 dinitrotoluene
   H+ + 2 NADH + 2 4 6 Trinitrotoluene -> 2 Hydroxylamino 4 6 dinitrotoluene + H2O + 2 NAD+  (cytosol)
   Genes: k141_415_7

9. TNT nitroreductase Meisenheimer monohydride complex forming
   H+ + NADPH + 2 2 4 6 Trinitrotoluene -> NADP+ + 2 2 4 6 Trinitrotoluene Meisenheimer monohydride complex  (cytosol)
   Genes: k141_415_7

10. TNT nitroreductase Meisenheimer dihydride complex forming
   H+ + NADPH + 2 2 4 6 Trinitrotoluene Meisenheimer monohydride complex -> NADP+ + 2 2 4 6 trinitrotoluene Meisenheimer dihydride complex  (cytosol)
   Genes: k141_415_7

11. 2 4 6 trinitrotoluene extrusion pump
   H+ [periplasm] + 2 4 6 Trinitrotoluene [cytosol] -> H+ [cytosol] + 2 4 6 Trinitrotoluene [extracellular space]
   Genes: k141_327_30 and k141_354_11 and k141_760_16